ecModel_batch_curated (Yeast-Species-GEMs, ec_yHMPu5000034710_Kluyveromyces_dobzhanskii_GEM): Glycerophospholipid metabolism (part 2 of 8)
Organism: an organism that the file does not name
907 reactions and 36 genes.

108. phosphatidyl-N,N-dimethylethanolamine methyltransferase (1-18:1, 2-18:1), ER membrane (No1)
   S-adenosyl-L-methionine [endoplasmic reticulum membrane] + phosphatidyl-N,N-dimethylethanolamine (1-18:1, 2-18:1) [endoplasmic reticulum membrane] + 3.9683e-05 prot_A0A0A8LCM1 [cytoplasm] => H+ [endoplasmic reticulum membrane] + S-adenosyl-L-homocysteine [endoplasmic reticulum membrane] + phosphatidylcholine (1-18:1, 2-18:1) [endoplasmic reticulum membrane]
   Genes: A0A0A8LCM1_9SACH

109. PC phospholipase B (1-18:1, 2-18:1), ER membrane (No1)
   H2O [endoplasmic reticulum membrane] + phosphatidylcholine (1-18:1, 2-18:1) [endoplasmic reticulum membrane] + 1.4065e-07 prot_A0A0A8L0A3 [cytoplasm] => H+ [endoplasmic reticulum membrane] + oleate [endoplasmic reticulum membrane] + 1-acylglycerophosphocholine (18:1) [endoplasmic reticulum membrane]
   Genes: A0A0A8L0A3_9SACH

110. PE methyltransferase (1-18:1, 2-18:1), ER membrane (No2)
   3.9683e-05 prot_A0A0A8LCM1 [cytoplasm] + pmet_r_2495 [endoplasmic reticulum membrane] => H+ [endoplasmic reticulum membrane] + S-adenosyl-L-homocysteine [endoplasmic reticulum membrane] + phosphatidyl-N-methylethanolamine (1-18:1, 2-18:1) [endoplasmic reticulum membrane]
   Genes: A0A0A8LCM1_9SACH

111. cholinephosphotransferase (1-18:1, 2-18:1), ER membrane, EC 2.7.8.1, 2.7.8.2
   diglyceride (1-18:1, 2-18:1) + CDP-choline => H+ + CMP + phosphatidylcholine (1-18:1, 2-18:1)  (endoplasmic reticulum membrane)
   Genes: A0A0A8LDR5_9SACH

112. CDP-diacylglycerol synthase (1-18:1, 2-18:1), ER membrane (No1)
   H+ [endoplasmic reticulum membrane] + phosphatidate (1-18:1, 2-18:1) [endoplasmic reticulum membrane] + CTP [endoplasmic reticulum membrane] + 3.1141e-05 prot_A0A0A8LC08 [cytoplasm] => diphosphate [endoplasmic reticulum membrane] + CDP-diacylglycerol (1-18:1, 2-18:1) [endoplasmic reticulum membrane]
   Genes: A0A0A8LC08_9SACH

113. PS synthase (1-18:1, 2-18:1), ER membrane (No1)
   CDP-diacylglycerol (1-18:1, 2-18:1) [endoplasmic reticulum membrane] + L-serine [endoplasmic reticulum membrane] + 0.00017921 prot_A0A0A8LA81 [cytoplasm] => H+ [endoplasmic reticulum membrane] + CMP [endoplasmic reticulum membrane] + phosphatidyl-L-serine (1-18:1, 2-18:1) [endoplasmic reticulum membrane]
   Genes: A0A0A8LA81_9SACH

114. PI synthase (1-18:1, 2-18:1), ER membrane (No1)
   CDP-diacylglycerol (1-18:1, 2-18:1) [endoplasmic reticulum membrane] + myo-inositol [endoplasmic reticulum membrane] + 0.00061275 prot_A0A0A8L725 [cytoplasm] => H+ [endoplasmic reticulum membrane] + CMP [endoplasmic reticulum membrane] + 1-phosphatidyl-1D-myo-inositol (1-18:1, 2-18:1) [endoplasmic reticulum membrane]
   Genes: A0A0A8L725_9SACH

115. CDP-diacylglycerol synthase (1-18:1, 2-18:1), ER membrane (reversible) (No1)
   diphosphate [endoplasmic reticulum membrane] + CDP-diacylglycerol (1-18:1, 2-18:1) [endoplasmic reticulum membrane] + 3.1141e-05 prot_A0A0A8LC08 [cytoplasm] => H+ [endoplasmic reticulum membrane] + phosphatidate (1-18:1, 2-18:1) [endoplasmic reticulum membrane] + CTP [endoplasmic reticulum membrane]
   Genes: A0A0A8LC08_9SACH

116. ethanolaminephosphotransferase (1-16:0, 2-16:1), ER membrane, EC 2.7.8.1, 2.7.8.2
   diglyceride (1-16:0, 2-16:1) + CDP-ethanolamine => H+ + CMP + phosphatidylethanolamine (1-16:0, 2-16:1)  (endoplasmic reticulum membrane)
   Genes: A0A0A8LDR5_9SACH

117. PE methyltransferase (1-16:0, 2-16:1), ER membrane (arm)
   phosphatidylethanolamine (1-16:0, 2-16:1) + S-adenosyl-L-methionine => pmet_r_2488  (endoplasmic reticulum membrane)
   Genes: A0A0A8LDB3_9SACH or A0A0A8LCM1_9SACH

118. PE methyltransferase (1-16:0, 2-16:1), ER membrane (No1)
   pmet_r_2488 [endoplasmic reticulum membrane] + 9.7012e-06 prot_A0A0A8LDB3 [cytoplasm] => H+ [endoplasmic reticulum membrane] + S-adenosyl-L-homocysteine [endoplasmic reticulum membrane] + phosphatidyl-N-methylethanolamine (1-16:0, 2-16:1) [endoplasmic reticulum membrane]
   Genes: A0A0A8LDB3_9SACH

119. phosphatidyl-N-methylethanolamine methyltransferase (1-16:0, 2-16:1), ER membrane (No1)
   S-adenosyl-L-methionine [endoplasmic reticulum membrane] + phosphatidyl-N-methylethanolamine (1-16:0, 2-16:1) [endoplasmic reticulum membrane] + 3.9683e-05 prot_A0A0A8LCM1 [cytoplasm] => H+ [endoplasmic reticulum membrane] + S-adenosyl-L-homocysteine [endoplasmic reticulum membrane] + phosphatidyl-N,N-dimethylethanolamine (1-16:0, 2-16:1) [endoplasmic reticulum membrane]
   Genes: A0A0A8LCM1_9SACH

120. phosphatidyl-N,N-dimethylethanolamine methyltransferase (1-16:0, 2-16:1), ER membrane (No1)
   S-adenosyl-L-methionine [endoplasmic reticulum membrane] + phosphatidyl-N,N-dimethylethanolamine (1-16:0, 2-16:1) [endoplasmic reticulum membrane] + 3.9683e-05 prot_A0A0A8LCM1 [cytoplasm] => H+ [endoplasmic reticulum membrane] + S-adenosyl-L-homocysteine [endoplasmic reticulum membrane] + phosphatidylcholine (1-16:0, 2-16:1) [endoplasmic reticulum membrane]
   Genes: A0A0A8LCM1_9SACH

121. PC phospholipase B (1-16:0, 2-16:1), ER membrane (No1)
   H2O [endoplasmic reticulum membrane] + phosphatidylcholine (1-16:0, 2-16:1) [endoplasmic reticulum membrane] + 1.4065e-07 prot_A0A0A8L0A3 [cytoplasm] => H+ [endoplasmic reticulum membrane] + palmitoleate [endoplasmic reticulum membrane] + 1-acylglycerophosphocholine (16:0) [endoplasmic reticulum membrane]
   Genes: A0A0A8L0A3_9SACH

122. PE methyltransferase (1-16:0, 2-16:1), ER membrane (No2)
   pmet_r_2488 [endoplasmic reticulum membrane] + 3.9683e-05 prot_A0A0A8LCM1 [cytoplasm] => H+ [endoplasmic reticulum membrane] + S-adenosyl-L-homocysteine [endoplasmic reticulum membrane] + phosphatidyl-N-methylethanolamine (1-16:0, 2-16:1) [endoplasmic reticulum membrane]
   Genes: A0A0A8LCM1_9SACH

123. cholinephosphotransferase (1-16:0, 2-16:1), ER membrane, EC 2.7.8.1, 2.7.8.2
   diglyceride (1-16:0, 2-16:1) + CDP-choline => H+ + CMP + phosphatidylcholine (1-16:0, 2-16:1)  (endoplasmic reticulum membrane)
   Genes: A0A0A8LDR5_9SACH

124. 1-acyl-sn-glycerol-3-phosphate acyltransferase (1-16:0, 2-18:1), ER membrane (arm)
   oleoyl-CoA + 1-acyl-sn-glycerol 3-phosphate (16:0) => pmet_r_2333  (endoplasmic reticulum membrane)
   Genes: A0A0A8L7D0_9SACH or A0A0A8LDD9_9SACH

125. 1-acyl-sn-glycerol-3-phosphate acyltransferase (1-16:0, 2-18:1), ER membrane (No1)
   pmet_r_2333 [endoplasmic reticulum membrane] + 0.0037037 prot_A0A0A8L7D0 [cytoplasm] => CoA [endoplasmic reticulum membrane] + phosphatidate (1-16:0, 2-18:1) [endoplasmic reticulum membrane]
   Genes: A0A0A8L7D0_9SACH

126. 1-acyl-sn-glycerol-3-phosphate acyltransferase (1-16:0, 2-18:1), ER membrane (No2)
   pmet_r_2333 [endoplasmic reticulum membrane] + 0.0037037 prot_A0A0A8LDD9 [cytoplasm] => CoA [endoplasmic reticulum membrane] + phosphatidate (1-16:0, 2-18:1) [endoplasmic reticulum membrane]
   Genes: A0A0A8LDD9_9SACH

127. glycerol-3-phosphate acyltransferase (16:1), ER membrane, EC 2.3.1.15, 2.3.1.42
   palmitoleoyl-CoA(4-) + glycerol 3-phosphate => CoA + 1-acyl-sn-glycerol 3-phosphate (16:1)  (endoplasmic reticulum membrane)
   Genes: A0A0A8L4Z5_9SACH or A0A0A8L9N6_9SACH

128. 1-acyl-sn-glycerol-3-phosphate acyltransferase (1-16:1, 2-16:1), ER membrane, EC 2.3.1.23, 2.3.1.51
   palmitoleoyl-CoA(4-) + 1-acyl-sn-glycerol 3-phosphate (16:1) => CoA + phosphatidate (1-16:1, 2-16:1)  (endoplasmic reticulum membrane)
   Genes: A0A0A8LDD9_9SACH

129. 1-acyl-sn-glycerol-3-phosphate acyltransferase (1-16:1, 2-18:1), ER membrane (arm)
   oleoyl-CoA + 1-acyl-sn-glycerol 3-phosphate (16:1) => pmet_r_2335  (endoplasmic reticulum membrane)
   Genes: A0A0A8L7D0_9SACH or A0A0A8LDD9_9SACH

130. 1-acyl-sn-glycerol-3-phosphate acyltransferase (1-16:1, 2-18:1), ER membrane (No1)
   0.0037037 prot_A0A0A8L7D0 [cytoplasm] + pmet_r_2335 [endoplasmic reticulum membrane] => CoA [endoplasmic reticulum membrane] + phosphatidate (1-16:1, 2-18:1) [endoplasmic reticulum membrane]
   Genes: A0A0A8L7D0_9SACH

131. 1-acyl-sn-glycerol-3-phosphate acyltransferase (1-16:1, 2-18:1), ER membrane (No2)
   0.0037037 prot_A0A0A8LDD9 [cytoplasm] + pmet_r_2335 [endoplasmic reticulum membrane] => CoA [endoplasmic reticulum membrane] + phosphatidate (1-16:1, 2-18:1) [endoplasmic reticulum membrane]
   Genes: A0A0A8LDD9_9SACH

132. glycerol-3-phosphate acyltransferase (18:0), ER membrane, EC 2.3.1.15, 2.3.1.42
   stearoyl-CoA + glycerol 3-phosphate => CoA + 1-acyl-sn-glycerol 3-phosphate (18:0)  (endoplasmic reticulum membrane)
   Genes: A0A0A8L4Z5_9SACH or A0A0A8L9N6_9SACH

133. 1-acyl-sn-glycerol-3-phosphate acyltransferase (1-18:0, 2-16:1), ER membrane, EC 2.3.1.23, 2.3.1.51
   palmitoleoyl-CoA(4-) + 1-acyl-sn-glycerol 3-phosphate (18:0) => CoA + phosphatidate (1-18:0, 2-16:1)  (endoplasmic reticulum membrane)
   Genes: A0A0A8LDD9_9SACH

134. 1-acyl-sn-glycerol-3-phosphate acyltransferase (1-18:0, 2-18:1), ER membrane (arm)
   oleoyl-CoA + 1-acyl-sn-glycerol 3-phosphate (18:0) => pmet_r_2337  (endoplasmic reticulum membrane)
   Genes: A0A0A8L7D0_9SACH or A0A0A8LDD9_9SACH

135. 1-acyl-sn-glycerol-3-phosphate acyltransferase (1-18:0, 2-18:1), ER membrane (No1)
   0.0037037 prot_A0A0A8L7D0 [cytoplasm] + pmet_r_2337 [endoplasmic reticulum membrane] => CoA [endoplasmic reticulum membrane] + phosphatidate (1-18:0, 2-18:1) [endoplasmic reticulum membrane]
   Genes: A0A0A8L7D0_9SACH

136. 1-acyl-sn-glycerol-3-phosphate acyltransferase (1-18:0, 2-18:1), ER membrane (No2)
   0.0037037 prot_A0A0A8LDD9 [cytoplasm] + pmet_r_2337 [endoplasmic reticulum membrane] => CoA [endoplasmic reticulum membrane] + phosphatidate (1-18:0, 2-18:1) [endoplasmic reticulum membrane]
   Genes: A0A0A8LDD9_9SACH

137. glycerol-3-phosphate acyltransferase (18:1), ER membrane, EC 2.3.1.15, 2.3.1.42
   oleoyl-CoA + glycerol 3-phosphate => CoA + 1-acyl-sn-glycerol 3-phosphate (18:1)  (endoplasmic reticulum membrane)
   Genes: A0A0A8L4Z5_9SACH or A0A0A8L9N6_9SACH

138. 1-acyl-sn-glycerol-3-phosphate acyltransferase (1-18:1, 2-16:1), ER membrane, EC 2.3.1.23, 2.3.1.51
   palmitoleoyl-CoA(4-) + 1-acyl-sn-glycerol 3-phosphate (18:1) => CoA + phosphatidate (1-18:1, 2-16:1)  (endoplasmic reticulum membrane)
   Genes: A0A0A8LDD9_9SACH

139. 1-acyl-sn-glycerol-3-phosphate acyltransferase (1-18:1, 2-18:1), ER membrane (arm)
   oleoyl-CoA + 1-acyl-sn-glycerol 3-phosphate (18:1) => pmet_r_2339  (endoplasmic reticulum membrane)
   Genes: A0A0A8L7D0_9SACH or A0A0A8LDD9_9SACH

140. 1-acyl-sn-glycerol-3-phosphate acyltransferase (1-18:1, 2-18:1), ER membrane (No1)
   0.0037037 prot_A0A0A8L7D0 [cytoplasm] + pmet_r_2339 [endoplasmic reticulum membrane] => CoA [endoplasmic reticulum membrane] + phosphatidate (1-18:1, 2-18:1) [endoplasmic reticulum membrane]
   Genes: A0A0A8L7D0_9SACH

141. 1-acyl-sn-glycerol-3-phosphate acyltransferase (1-18:1, 2-18:1), ER membrane (No2)
   0.0037037 prot_A0A0A8LDD9 [cytoplasm] + pmet_r_2339 [endoplasmic reticulum membrane] => CoA [endoplasmic reticulum membrane] + phosphatidate (1-18:1, 2-18:1) [endoplasmic reticulum membrane]
   Genes: A0A0A8LDD9_9SACH

142. dihydroxyacetone phosphate acyltransferase (16:0), ER membrane, EC 2.3.1.15, 2.3.1.42
   palmitoyl-CoA + dihydroxyacetone phosphate => CoA + acylglycerone phosphate (16:0)  (endoplasmic reticulum membrane)
   Genes: A0A0A8L4Z5_9SACH or A0A0A8L9N6_9SACH

143. acyl dhap reductase (16:0), ER membrane, EC 1.1.1.101
   H+ + NADPH + acylglycerone phosphate (16:0) => NADP(+) + 1-acyl-sn-glycerol 3-phosphate (16:0)  (endoplasmic reticulum membrane)
   Genes: A0A0A8L8Y1_9SACH

144. dihydroxyacetone phosphate acyltransferase (16:1), ER membrane, EC 2.3.1.15, 2.3.1.42
   palmitoleoyl-CoA(4-) + dihydroxyacetone phosphate => CoA + acylglycerone phosphate (16:1)  (endoplasmic reticulum membrane)
   Genes: A0A0A8L4Z5_9SACH or A0A0A8L9N6_9SACH

145. acyl dhap reductase (16:1), ER membrane, EC 1.1.1.101
   H+ + NADPH + acylglycerone phosphate (16:1) => NADP(+) + 1-acyl-sn-glycerol 3-phosphate (16:1)  (endoplasmic reticulum membrane)
   Genes: A0A0A8L8Y1_9SACH

146. dihydroxyacetone phosphate acyltransferase (18:0), ER membrane, EC 2.3.1.15, 2.3.1.42
   stearoyl-CoA + dihydroxyacetone phosphate => CoA + acylglycerone phosphate (18:0)  (endoplasmic reticulum membrane)
   Genes: A0A0A8L4Z5_9SACH or A0A0A8L9N6_9SACH

147. acyl dhap reductase (18:0), ER membrane, EC 1.1.1.101
   H+ + NADPH + acylglycerone phosphate (18:0) => NADP(+) + 1-acyl-sn-glycerol 3-phosphate (18:0)  (endoplasmic reticulum membrane)
   Genes: A0A0A8L8Y1_9SACH

148. dihydroxyacetone phosphate acyltransferase (18:1), ER membrane, EC 2.3.1.15, 2.3.1.42
   oleoyl-CoA + dihydroxyacetone phosphate => CoA + acylglycerone phosphate (18:1)  (endoplasmic reticulum membrane)
   Genes: A0A0A8L4Z5_9SACH or A0A0A8L9N6_9SACH

149. acyl dhap reductase (18:1), ER membrane, EC 1.1.1.101
   H+ + NADPH + acylglycerone phosphate (18:1) => NADP(+) + 1-acyl-sn-glycerol 3-phosphate (18:1)  (endoplasmic reticulum membrane)
   Genes: A0A0A8L8Y1_9SACH

150. glycerol-3-phosphate acyltransferase (16:0), lipid particle, EC 2.3.1.15, 2.3.1.42
   glycerol 3-phosphate + palmitoyl-CoA => CoA + 1-acyl-sn-glycerol 3-phosphate (16:0)  (lipid particle)
   Genes: A0A0A8L4Z5_9SACH or A0A0A8L9N6_9SACH

151. 1-acyl-sn-glycerol-3-phosphate acyltransferase (1-16:0, 2-18:1), lipid particle (arm)
   oleoyl-CoA + 1-acyl-sn-glycerol 3-phosphate (16:0) => pmet_r_2340  (lipid particle)
   Genes: A0A0A8L7D0_9SACH or A0A0A8KYY9_9SACH

152. 1-acyl-sn-glycerol-3-phosphate acyltransferase (1-16:0, 2-18:1), lipid particle (No1)
   0.0037037 prot_A0A0A8L7D0 [cytoplasm] + pmet_r_2340 [lipid particle] => CoA [lipid particle] + phosphatidate (1-16:0, 2-18:1) [lipid particle]
   Genes: A0A0A8L7D0_9SACH

153. 1-acyl-sn-glycerol-3-phosphate acyltransferase (1-16:0, 2-18:1), lipid particle (No2)
   pmet_r_2340 [lipid particle] + 0.00015579 prot_A0A0A8KYY9 [cytoplasm] => CoA [lipid particle] + phosphatidate (1-16:0, 2-18:1) [lipid particle]
   Genes: A0A0A8KYY9_9SACH

154. glycerol-3-phosphate acyltransferase (16:1), lipid particle, EC 2.3.1.15, 2.3.1.42
   glycerol 3-phosphate + palmitoleoyl-CoA(4-) => CoA + 1-acyl-sn-glycerol 3-phosphate (16:1)  (lipid particle)
   Genes: A0A0A8L4Z5_9SACH or A0A0A8L9N6_9SACH

155. 1-acyl-sn-glycerol-3-phosphate acyltransferase (1-16:1, 2-18:1), lipid particle (arm)
   oleoyl-CoA + 1-acyl-sn-glycerol 3-phosphate (16:1) => pmet_r_2341  (lipid particle)
   Genes: A0A0A8L7D0_9SACH or A0A0A8KYY9_9SACH

156. 1-acyl-sn-glycerol-3-phosphate acyltransferase (1-16:1, 2-18:1), lipid particle (No1)
   0.0037037 prot_A0A0A8L7D0 [cytoplasm] + pmet_r_2341 [lipid particle] => CoA [lipid particle] + phosphatidate (1-16:1, 2-18:1) [lipid particle]
   Genes: A0A0A8L7D0_9SACH

157. 1-acyl-sn-glycerol-3-phosphate acyltransferase (1-16:1, 2-18:1), lipid particle (No2)
   0.00015579 prot_A0A0A8KYY9 [cytoplasm] + pmet_r_2341 [lipid particle] => CoA [lipid particle] + phosphatidate (1-16:1, 2-18:1) [lipid particle]
   Genes: A0A0A8KYY9_9SACH

158. glycerol-3-phosphate acyltransferase (18:0), lipid particle, EC 2.3.1.15, 2.3.1.42
   glycerol 3-phosphate + stearoyl-CoA => CoA + 1-acyl-sn-glycerol 3-phosphate (18:0)  (lipid particle)
   Genes: A0A0A8L4Z5_9SACH or A0A0A8L9N6_9SACH

159. 1-acyl-sn-glycerol-3-phosphate acyltransferase (1-18:0, 2-18:1), lipid particle (arm)
   oleoyl-CoA + 1-acyl-sn-glycerol 3-phosphate (18:0) => pmet_r_2342  (lipid particle)
   Genes: A0A0A8L7D0_9SACH or A0A0A8KYY9_9SACH

160. 1-acyl-sn-glycerol-3-phosphate acyltransferase (1-18:0, 2-18:1), lipid particle (No1)
   0.0037037 prot_A0A0A8L7D0 [cytoplasm] + pmet_r_2342 [lipid particle] => CoA [lipid particle] + phosphatidate (1-18:0, 2-18:1) [lipid particle]
   Genes: A0A0A8L7D0_9SACH

161. 1-acyl-sn-glycerol-3-phosphate acyltransferase (1-18:0, 2-18:1), lipid particle (No2)
   0.00015579 prot_A0A0A8KYY9 [cytoplasm] + pmet_r_2342 [lipid particle] => CoA [lipid particle] + phosphatidate (1-18:0, 2-18:1) [lipid particle]
   Genes: A0A0A8KYY9_9SACH

162. glycerol-3-phosphate acyltransferase (18:1), lipid particle, EC 2.3.1.15, 2.3.1.42
   glycerol 3-phosphate + oleoyl-CoA => CoA + 1-acyl-sn-glycerol 3-phosphate (18:1)  (lipid particle)
   Genes: A0A0A8L4Z5_9SACH or A0A0A8L9N6_9SACH

163. 1-acyl-sn-glycerol-3-phosphate acyltransferase (1-18:1, 2-18:1), lipid particle (arm)
   oleoyl-CoA + 1-acyl-sn-glycerol 3-phosphate (18:1) => pmet_r_2343  (lipid particle)
   Genes: A0A0A8L7D0_9SACH or A0A0A8KYY9_9SACH

164. 1-acyl-sn-glycerol-3-phosphate acyltransferase (1-18:1, 2-18:1), lipid particle (No1)
   0.0037037 prot_A0A0A8L7D0 [cytoplasm] + pmet_r_2343 [lipid particle] => CoA [lipid particle] + phosphatidate (1-18:1, 2-18:1) [lipid particle]
   Genes: A0A0A8L7D0_9SACH

165. 1-acyl-sn-glycerol-3-phosphate acyltransferase (1-18:1, 2-18:1), lipid particle (No2)
   0.00015579 prot_A0A0A8KYY9 [cytoplasm] + pmet_r_2343 [lipid particle] => CoA [lipid particle] + phosphatidate (1-18:1, 2-18:1) [lipid particle]
   Genes: A0A0A8KYY9_9SACH

166. dihydroxyacetone phosphate acyltransferase (16:0), lipid particle, EC 2.3.1.15, 2.3.1.42
   dihydroxyacetone phosphate + palmitoyl-CoA => CoA + acylglycerone phosphate (16:0)  (lipid particle)
   Genes: A0A0A8L4Z5_9SACH or A0A0A8L9N6_9SACH

167. acyl dhap reductase (16:0), lipid particle, EC 1.1.1.101
   H+ + acylglycerone phosphate (16:0) + NADPH => 1-acyl-sn-glycerol 3-phosphate (16:0) + NADP(+)  (lipid particle)
   Genes: A0A0A8L8Y1_9SACH

168. dihydroxyacetone phosphate acyltransferase (16:1), lipid particle, EC 2.3.1.15, 2.3.1.42
   dihydroxyacetone phosphate + palmitoleoyl-CoA(4-) => CoA + acylglycerone phosphate (16:1)  (lipid particle)
   Genes: A0A0A8L4Z5_9SACH or A0A0A8L9N6_9SACH

169. acyl dhap reductase (16:1), lipid particle, EC 1.1.1.101
   H+ + acylglycerone phosphate (16:1) + NADPH => 1-acyl-sn-glycerol 3-phosphate (16:1) + NADP(+)  (lipid particle)
   Genes: A0A0A8L8Y1_9SACH

170. dihydroxyacetone phosphate acyltransferase (18:0), lipid particle, EC 2.3.1.15, 2.3.1.42
   dihydroxyacetone phosphate + stearoyl-CoA => CoA + acylglycerone phosphate (18:0)  (lipid particle)
   Genes: A0A0A8L4Z5_9SACH or A0A0A8L9N6_9SACH

171. acyl dhap reductase (18:0), lipid particle, EC 1.1.1.101
   H+ + acylglycerone phosphate (18:0) + NADPH => 1-acyl-sn-glycerol 3-phosphate (18:0) + NADP(+)  (lipid particle)
   Genes: A0A0A8L8Y1_9SACH

172. dihydroxyacetone phosphate acyltransferase (18:1), lipid particle, EC 2.3.1.15, 2.3.1.42
   dihydroxyacetone phosphate + oleoyl-CoA => CoA + acylglycerone phosphate (18:1)  (lipid particle)
   Genes: A0A0A8L4Z5_9SACH or A0A0A8L9N6_9SACH

173. acyl dhap reductase (18:1), lipid particle, EC 1.1.1.101
   H+ + acylglycerone phosphate (18:1) + NADPH => 1-acyl-sn-glycerol 3-phosphate (18:1) + NADP(+)  (lipid particle)
   Genes: A0A0A8L8Y1_9SACH

174. DGPP phosphatase (1-16:0, 2-16:1), vacuolar membrane, EC 3.1.3.4, 3.1.3.81
   H2O + 1,2-diacylglycerol 3-diphosphate (1-16:0, 2-16:1) => phosphatidate (1-16:0, 2-16:1) + phosphate + H+  (vacuolar membrane)
   Genes: A0A0A8L2W6_9SACH

175. PA phosphatase (1-16:0, 2-16:1), vacuolar membrane, EC 3.1.3.4, 3.1.3.81
   phosphatidate (1-16:0, 2-16:1) + H2O => phosphate + diglyceride (1-16:0, 2-16:1)  (vacuolar membrane)
   Genes: A0A0A8L2W6_9SACH

176. DGPP phosphatase (1-16:1, 2-16:1), vacuolar membrane, EC 3.1.3.4, 3.1.3.81
   H2O + 1,2-diacylglycerol 3-diphosphate (1-16:1, 2-16:1) => phosphate + phosphatidate (1-16:1, 2-16:1) + H+  (vacuolar membrane)
   Genes: A0A0A8L2W6_9SACH

177. PA phosphatase (1-16:1, 2-16:1), vacuolar membrane, EC 3.1.3.4, 3.1.3.81
   H2O + phosphatidate (1-16:1, 2-16:1) => phosphate + diglyceride (1-16:1, 2-16:1)  (vacuolar membrane)
   Genes: A0A0A8L2W6_9SACH

178. DGPP phosphatase (1-18:0, 2-16:1), vacuolar membrane, EC 3.1.3.4, 3.1.3.81
   H2O + 1,2-diacylglycerol 3-diphosphate (1-18:0, 2-16:1) => phosphate + phosphatidate (1-18:0, 2-16:1) + H+  (vacuolar membrane)
   Genes: A0A0A8L2W6_9SACH

179. PA phosphatase (1-18:0, 2-16:1), vacuolar membrane, EC 3.1.3.4, 3.1.3.81
   H2O + phosphatidate (1-18:0, 2-16:1) => phosphate + diglyceride (1-18:0, 2-16:1)  (vacuolar membrane)
   Genes: A0A0A8L2W6_9SACH

180. DGPP phosphatase (1-18:1, 2-16:1), vacuolar membrane, EC 3.1.3.4, 3.1.3.81
   H2O + 1,2-diacylglycerol 3-diphosphate (1-18:1, 2-16:1) => phosphate + phosphatidate (1-18:1, 2-16:1) + H+  (vacuolar membrane)
   Genes: A0A0A8L2W6_9SACH

181. PA phosphatase (1-18:1, 2-16:1), vacuolar membrane, EC 3.1.3.4, 3.1.3.81
   H2O + phosphatidate (1-18:1, 2-16:1) => phosphate + diglyceride (1-18:1, 2-16:1)  (vacuolar membrane)
   Genes: A0A0A8L2W6_9SACH

182. DGPP phosphatase (1-16:0, 2-18:1), vacuolar membrane, EC 3.1.3.4, 3.1.3.81
   H2O + 1,2-diacylglycerol 3-diphosphate (1-16:0, 2-18:1) => phosphate + phosphatidate (1-16:0, 2-18:1) + H+  (vacuolar membrane)
   Genes: A0A0A8L2W6_9SACH

183. PA phosphatase (1-16:0, 2-18:1), vacuolar membrane, EC 3.1.3.4, 3.1.3.81
   H2O + phosphatidate (1-16:0, 2-18:1) => phosphate + diglyceride (1-16:0, 2-18:1)  (vacuolar membrane)
   Genes: A0A0A8L2W6_9SACH

184. DGPP phosphatase (1-16:1, 2-18:1), vacuolar membrane, EC 3.1.3.4, 3.1.3.81
   H2O + 1,2-diacylglycerol 3-diphosphate (1-16:1, 2-18:1) => phosphate + phosphatidate (1-16:1, 2-18:1) + H+  (vacuolar membrane)
   Genes: A0A0A8L2W6_9SACH

185. PA phosphatase (1-16:1, 2-18:1), vacuolar membrane, EC 3.1.3.4, 3.1.3.81
   H2O + phosphatidate (1-16:1, 2-18:1) => phosphate + diglyceride (1-16:1, 2-18:1)  (vacuolar membrane)
   Genes: A0A0A8L2W6_9SACH

186. DGPP phosphatase (1-18:0, 2-18:1), vacuolar membrane, EC 3.1.3.4, 3.1.3.81
   H2O + 1,2-diacylglycerol 3-diphosphate (1-18:0, 2-18:1) => phosphate + phosphatidate (1-18:0, 2-18:1) + H+  (vacuolar membrane)
   Genes: A0A0A8L2W6_9SACH

187. PA phosphatase (1-18:0, 2-18:1), vacuolar membrane, EC 3.1.3.4, 3.1.3.81
   H2O + phosphatidate (1-18:0, 2-18:1) => phosphate + diglyceride (1-18:0, 2-18:1)  (vacuolar membrane)
   Genes: A0A0A8L2W6_9SACH

188. DGPP phosphatase (1-18:1, 2-18:1), vacuolar membrane, EC 3.1.3.4, 3.1.3.81
   H2O + 1,2-diacylglycerol 3-diphosphate (1-18:1, 2-18:1) => phosphate + phosphatidate (1-18:1, 2-18:1) + H+  (vacuolar membrane)
   Genes: A0A0A8L2W6_9SACH

189. PA phosphatase (1-18:1, 2-18:1), vacuolar membrane, EC 3.1.3.4, 3.1.3.81
   H2O + phosphatidate (1-18:1, 2-18:1) => phosphate + diglyceride (1-18:1, 2-18:1)  (vacuolar membrane)
   Genes: A0A0A8L2W6_9SACH

190. lysoPA phosphatase (16:0), vacuolar membrane, EC 3.1.3.4, 3.1.3.81
   H2O + 1-acyl-sn-glycerol 3-phosphate (16:0) => phosphate + 1-monoglyceride (16:0)  (vacuolar membrane)
   Genes: A0A0A8L2W6_9SACH

191. lysoPA phosphatase (16:1), vacuolar membrane, EC 3.1.3.4, 3.1.3.81
   H2O + 1-acyl-sn-glycerol 3-phosphate (16:1) => phosphate + 1-monoglyceride (16:1)  (vacuolar membrane)
   Genes: A0A0A8L2W6_9SACH

192. lysoPA phosphatase (18:0), vacuolar membrane, EC 3.1.3.4, 3.1.3.81
   H2O + 1-acyl-sn-glycerol 3-phosphate (18:0) => phosphate + 1-monoglyceride (18:0)  (vacuolar membrane)
   Genes: A0A0A8L2W6_9SACH

193. lysoPA phosphatase (18:1), vacuolar membrane, EC 3.1.3.4, 3.1.3.81
   H2O + 1-acyl-sn-glycerol 3-phosphate (18:1) => phosphate + 1-monoglyceride (18:1)  (vacuolar membrane)
   Genes: A0A0A8L2W6_9SACH

194. glycerol-3-phosphate dehydrogenase (NAD) (No1)
   dihydroxyacetone phosphate + H+ + NADH + 7.1225e-07 prot_A0A0A8L3Z2 => glycerol 3-phosphate + NAD  (cytoplasm)
   Genes: A0A0A8L3Z2_9SACH

195. PS decarboxylase (1-16:0, 2-16:1), mitochondrial membrane (No1)
   H+ [mitochondrial membrane] + phosphatidyl-L-serine (1-16:0, 2-16:1) [mitochondrial membrane] + 0.0052083 prot_A0A0A8L5X8 [cytoplasm] => CO2 [mitochondrial membrane] + phosphatidylethanolamine (1-16:0, 2-16:1) [mitochondrial membrane]
   Genes: A0A0A8L5X8_9SACH

196. PS decarboxylase (1-16:1, 2-16:1), mitochondrial membrane (No1)
   H+ [mitochondrial membrane] + phosphatidyl-L-serine (1-16:1, 2-16:1) [mitochondrial membrane] + 0.0052083 prot_A0A0A8L5X8 [cytoplasm] => CO2 [mitochondrial membrane] + phosphatidylethanolamine (1-16:1, 2-16:1) [mitochondrial membrane]
   Genes: A0A0A8L5X8_9SACH

197. PS decarboxylase (1-18:0, 2-16:1), mitochondrial membrane (No1)
   H+ [mitochondrial membrane] + phosphatidyl-L-serine (1-18:0, 2-16:1) [mitochondrial membrane] + 0.0052083 prot_A0A0A8L5X8 [cytoplasm] => CO2 [mitochondrial membrane] + phosphatidylethanolamine (1-18:0, 2-16:1) [mitochondrial membrane]
   Genes: A0A0A8L5X8_9SACH

198. PS decarboxylase (1-18:1, 2-16:1), mitochondrial membrane (No1)
   H+ [mitochondrial membrane] + phosphatidyl-L-serine (1-18:1, 2-16:1) [mitochondrial membrane] + 0.0052083 prot_A0A0A8L5X8 [cytoplasm] => CO2 [mitochondrial membrane] + phosphatidylethanolamine (1-18:1, 2-16:1) [mitochondrial membrane]
   Genes: A0A0A8L5X8_9SACH

199. PS decarboxylase (1-16:0, 2-18:1), mitochondrial membrane (No1)
   H+ [mitochondrial membrane] + phosphatidyl-L-serine (1-16:0, 2-18:1) [mitochondrial membrane] + 0.0052083 prot_A0A0A8L5X8 [cytoplasm] => CO2 [mitochondrial membrane] + phosphatidylethanolamine (1-16:0, 2-18:1) [mitochondrial membrane]
   Genes: A0A0A8L5X8_9SACH

200. PS decarboxylase (1-16:1, 2-18:1), mitochondrial membrane (No1)
   H+ [mitochondrial membrane] + phosphatidyl-L-serine (1-16:1, 2-18:1) [mitochondrial membrane] + 0.0052083 prot_A0A0A8L5X8 [cytoplasm] => CO2 [mitochondrial membrane] + phosphatidylethanolamine (1-16:1, 2-18:1) [mitochondrial membrane]
   Genes: A0A0A8L5X8_9SACH

201. PS decarboxylase (1-18:0, 2-18:1), mitochondrial membrane (No1)
   H+ [mitochondrial membrane] + phosphatidyl-L-serine (1-18:0, 2-18:1) [mitochondrial membrane] + 0.0052083 prot_A0A0A8L5X8 [cytoplasm] => CO2 [mitochondrial membrane] + phosphatidylethanolamine (1-18:0, 2-18:1) [mitochondrial membrane]
   Genes: A0A0A8L5X8_9SACH

202. PS decarboxylase (1-18:1, 2-18:1), mitochondrial membrane (No1)
   H+ [mitochondrial membrane] + phosphatidyl-L-serine (1-18:1, 2-18:1) [mitochondrial membrane] + 0.0052083 prot_A0A0A8L5X8 [cytoplasm] => CO2 [mitochondrial membrane] + phosphatidylethanolamine (1-18:1, 2-18:1) [mitochondrial membrane]
   Genes: A0A0A8L5X8_9SACH

203. PS decarboxylase (1-16:0, 2-16:1), Golgi membrane (No1)
   phosphatidyl-L-serine (1-16:0, 2-16:1) [Golgi membrane] + H+ [Golgi membrane] + 0.0052083 prot_A0A0A8LAY8 [cytoplasm] => CO2 [Golgi membrane] + phosphatidylethanolamine (1-16:0, 2-16:1) [Golgi membrane]
   Genes: A0A0A8LAY8_9SACH

204. PS decarboxylase (1-16:1, 2-16:1), Golgi membrane (No1)
   H+ [Golgi membrane] + phosphatidyl-L-serine (1-16:1, 2-16:1) [Golgi membrane] + 0.0052083 prot_A0A0A8LAY8 [cytoplasm] => CO2 [Golgi membrane] + phosphatidylethanolamine (1-16:1, 2-16:1) [Golgi membrane]
   Genes: A0A0A8LAY8_9SACH

205. PS decarboxylase (1-18:0, 2-16:1), Golgi membrane (No1)
   H+ [Golgi membrane] + phosphatidyl-L-serine (1-18:0, 2-16:1) [Golgi membrane] + 0.0052083 prot_A0A0A8LAY8 [cytoplasm] => CO2 [Golgi membrane] + phosphatidylethanolamine (1-18:0, 2-16:1) [Golgi membrane]
   Genes: A0A0A8LAY8_9SACH

206. PS decarboxylase (1-18:1, 2-16:1), Golgi membrane (No1)
   H+ [Golgi membrane] + phosphatidyl-L-serine (1-18:1, 2-16:1) [Golgi membrane] + 0.0052083 prot_A0A0A8LAY8 [cytoplasm] => CO2 [Golgi membrane] + phosphatidylethanolamine (1-18:1, 2-16:1) [Golgi membrane]
   Genes: A0A0A8LAY8_9SACH

207. PS decarboxylase (1-16:0, 2-18:1), Golgi membrane (No1)
   H+ [Golgi membrane] + phosphatidyl-L-serine (1-16:0, 2-18:1) [Golgi membrane] + 0.0052083 prot_A0A0A8LAY8 [cytoplasm] => CO2 [Golgi membrane] + phosphatidylethanolamine (1-16:0, 2-18:1) [Golgi membrane]
   Genes: A0A0A8LAY8_9SACH

208. PS decarboxylase (1-16:1, 2-18:1), Golgi membrane (No1)
   H+ [Golgi membrane] + phosphatidyl-L-serine (1-16:1, 2-18:1) [Golgi membrane] + 0.0052083 prot_A0A0A8LAY8 [cytoplasm] => CO2 [Golgi membrane] + phosphatidylethanolamine (1-16:1, 2-18:1) [Golgi membrane]
   Genes: A0A0A8LAY8_9SACH

209. PS decarboxylase (1-18:0, 2-18:1), Golgi membrane (No1)
   H+ [Golgi membrane] + phosphatidyl-L-serine (1-18:0, 2-18:1) [Golgi membrane] + 0.0052083 prot_A0A0A8LAY8 [cytoplasm] => CO2 [Golgi membrane] + phosphatidylethanolamine (1-18:0, 2-18:1) [Golgi membrane]
   Genes: A0A0A8LAY8_9SACH

210. PS decarboxylase (1-18:1, 2-18:1), Golgi membrane (No1)
   H+ [Golgi membrane] + phosphatidyl-L-serine (1-18:1, 2-18:1) [Golgi membrane] + 0.0052083 prot_A0A0A8LAY8 [cytoplasm] => CO2 [Golgi membrane] + phosphatidylethanolamine (1-18:1, 2-18:1) [Golgi membrane]
   Genes: A0A0A8LAY8_9SACH

211. PS decarboxylase (1-16:0, 2-16:1), vacuolar membrane (No1)
   phosphatidyl-L-serine (1-16:0, 2-16:1) [vacuolar membrane] + H+ [vacuolar membrane] + 0.0052083 prot_A0A0A8LAY8 [cytoplasm] => CO2 [vacuolar membrane] + phosphatidylethanolamine (1-16:0, 2-16:1) [vacuolar membrane]
   Genes: A0A0A8LAY8_9SACH

212. PS decarboxylase (1-16:1, 2-16:1), vacuolar membrane (No1)
   H+ [vacuolar membrane] + phosphatidyl-L-serine (1-16:1, 2-16:1) [vacuolar membrane] + 0.0052083 prot_A0A0A8LAY8 [cytoplasm] => CO2 [vacuolar membrane] + phosphatidylethanolamine (1-16:1, 2-16:1) [vacuolar membrane]
   Genes: A0A0A8LAY8_9SACH

213. PS decarboxylase (1-18:0, 2-16:1), vacuolar membrane (No1)
   H+ [vacuolar membrane] + phosphatidyl-L-serine (1-18:0, 2-16:1) [vacuolar membrane] + 0.0052083 prot_A0A0A8LAY8 [cytoplasm] => CO2 [vacuolar membrane] + phosphatidylethanolamine (1-18:0, 2-16:1) [vacuolar membrane]
   Genes: A0A0A8LAY8_9SACH

214. PS decarboxylase (1-18:1, 2-16:1), vacuolar membrane (No1)
   H+ [vacuolar membrane] + phosphatidyl-L-serine (1-18:1, 2-16:1) [vacuolar membrane] + 0.0052083 prot_A0A0A8LAY8 [cytoplasm] => CO2 [vacuolar membrane] + phosphatidylethanolamine (1-18:1, 2-16:1) [vacuolar membrane]
   Genes: A0A0A8LAY8_9SACH

215. PS decarboxylase (1-16:0, 2-18:1), vacuolar membrane (No1)
   H+ [vacuolar membrane] + phosphatidyl-L-serine (1-16:0, 2-18:1) [vacuolar membrane] + 0.0052083 prot_A0A0A8LAY8 [cytoplasm] => CO2 [vacuolar membrane] + phosphatidylethanolamine (1-16:0, 2-18:1) [vacuolar membrane]
   Genes: A0A0A8LAY8_9SACH

216. PS decarboxylase (1-16:1, 2-18:1), vacuolar membrane (No1)
   H+ [vacuolar membrane] + phosphatidyl-L-serine (1-16:1, 2-18:1) [vacuolar membrane] + 0.0052083 prot_A0A0A8LAY8 [cytoplasm] => CO2 [vacuolar membrane] + phosphatidylethanolamine (1-16:1, 2-18:1) [vacuolar membrane]
   Genes: A0A0A8LAY8_9SACH

217. PS decarboxylase (1-18:0, 2-18:1), vacuolar membrane (No1)
   H+ [vacuolar membrane] + phosphatidyl-L-serine (1-18:0, 2-18:1) [vacuolar membrane] + 0.0052083 prot_A0A0A8LAY8 [cytoplasm] => CO2 [vacuolar membrane] + phosphatidylethanolamine (1-18:0, 2-18:1) [vacuolar membrane]
   Genes: A0A0A8LAY8_9SACH

218. PS decarboxylase (1-18:1, 2-18:1), vacuolar membrane (No1)
   H+ [vacuolar membrane] + phosphatidyl-L-serine (1-18:1, 2-18:1) [vacuolar membrane] + 0.0052083 prot_A0A0A8LAY8 [cytoplasm] => CO2 [vacuolar membrane] + phosphatidylethanolamine (1-18:1, 2-18:1) [vacuolar membrane]
   Genes: A0A0A8LAY8_9SACH

219. PC phospholipase B (1-16:0, 2-16:1), cell envelope (No1)
   phosphatidylcholine (1-16:0, 2-16:1) [cell envelope] + H2O [cell envelope] + 1.4065e-07 prot_A0A0A8L1Q5 [cytoplasm] => H+ [cell envelope] + 1-acylglycerophosphocholine (16:0) [cell envelope] + palmitoleate [cell envelope]
   Genes: A0A0A8L1Q5_9SACH

220. LPC phospholipase B (16:0), cell envelope (No1)
   H2O [cell envelope] + 1-acylglycerophosphocholine (16:0) [cell envelope] + 1.4065e-07 prot_A0A0A8L1Q5 [cytoplasm] => H+ [cell envelope] + sn-glycero-3-phosphocholine [cell envelope] + palmitate [cell envelope]
   Genes: A0A0A8L1Q5_9SACH

221. PC phospholipase B (1-16:1, 2-16:1), cell envelope (No1)
   H2O [cell envelope] + phosphatidylcholine (1-16:1, 2-16:1) [cell envelope] + 1.4065e-07 prot_A0A0A8L1Q5 [cytoplasm] => H+ [cell envelope] + palmitoleate [cell envelope] + 1-acylglycerophosphocholine (16:1) [cell envelope]
   Genes: A0A0A8L1Q5_9SACH

222. LPC phospholipase B (16:1), cell envelope (No1)
   H2O [cell envelope] + 1-acylglycerophosphocholine (16:1) [cell envelope] + 1.4065e-07 prot_A0A0A8L1Q5 [cytoplasm] => H+ [cell envelope] + sn-glycero-3-phosphocholine [cell envelope] + palmitoleate [cell envelope]
   Genes: A0A0A8L1Q5_9SACH

223. PC phospholipase B (1-18:0, 2-16:1), cell envelope (No1)
   H2O [cell envelope] + phosphatidylcholine (1-18:0, 2-16:1) [cell envelope] + 1.4065e-07 prot_A0A0A8L1Q5 [cytoplasm] => H+ [cell envelope] + palmitoleate [cell envelope] + 1-acylglycerophosphocholine (18:0) [cell envelope]
   Genes: A0A0A8L1Q5_9SACH

224. LPC phospholipase B (18:0), cell envelope (No1)
   H2O [cell envelope] + 1-acylglycerophosphocholine (18:0) [cell envelope] + 1.4065e-07 prot_A0A0A8L1Q5 [cytoplasm] => H+ [cell envelope] + sn-glycero-3-phosphocholine [cell envelope] + stearate [cell envelope]
   Genes: A0A0A8L1Q5_9SACH

225. PC phospholipase B (1-18:1, 2-16:1), cell envelope (No1)
   H2O [cell envelope] + phosphatidylcholine (1-18:1, 2-16:1) [cell envelope] + 1.4065e-07 prot_A0A0A8L1Q5 [cytoplasm] => H+ [cell envelope] + palmitoleate [cell envelope] + 1-acylglycerophosphocholine (18:1) [cell envelope]
   Genes: A0A0A8L1Q5_9SACH

226. LPC phospholipase B (18:1), cell envelope (No1)
   H2O [cell envelope] + 1-acylglycerophosphocholine (18:1) [cell envelope] + 1.4065e-07 prot_A0A0A8L1Q5 [cytoplasm] => H+ [cell envelope] + sn-glycero-3-phosphocholine [cell envelope] + oleate [cell envelope]
   Genes: A0A0A8L1Q5_9SACH

227. PC phospholipase B (1-16:0, 2-18:1), cell envelope (No1)
   H2O [cell envelope] + phosphatidylcholine (1-16:0, 2-18:1) [cell envelope] + 1.4065e-07 prot_A0A0A8L1Q5 [cytoplasm] => H+ [cell envelope] + 1-acylglycerophosphocholine (16:0) [cell envelope] + oleate [cell envelope]
   Genes: A0A0A8L1Q5_9SACH

228. PC phospholipase B (1-16:1, 2-18:1), cell envelope (No1)
   H2O [cell envelope] + phosphatidylcholine (1-16:1, 2-18:1) [cell envelope] + 1.4065e-07 prot_A0A0A8L1Q5 [cytoplasm] => H+ [cell envelope] + 1-acylglycerophosphocholine (16:1) [cell envelope] + oleate [cell envelope]
   Genes: A0A0A8L1Q5_9SACH

229. PC phospholipase B (1-18:0, 2-18:1), cell envelope (No1)
   H2O [cell envelope] + phosphatidylcholine (1-18:0, 2-18:1) [cell envelope] + 1.4065e-07 prot_A0A0A8L1Q5 [cytoplasm] => H+ [cell envelope] + 1-acylglycerophosphocholine (18:0) [cell envelope] + oleate [cell envelope]
   Genes: A0A0A8L1Q5_9SACH

230. PC phospholipase B (1-18:1, 2-18:1), cell envelope (No1)
   H2O [cell envelope] + phosphatidylcholine (1-18:1, 2-18:1) [cell envelope] + 1.4065e-07 prot_A0A0A8L1Q5 [cytoplasm] => H+ [cell envelope] + 1-acylglycerophosphocholine (18:1) [cell envelope] + oleate [cell envelope]
   Genes: A0A0A8L1Q5_9SACH

231. PE phospholipase B (1-16:0, 2-16:1), cell envelope (No1)
   H2O [cell envelope] + phosphatidylethanolamine (1-16:0, 2-16:1) [cell envelope] + 1.4065e-07 prot_A0A0A8L1Q5 [cytoplasm] => H+ [cell envelope] + palmitoleate [cell envelope] + 1-acylglycerophosphoethanolamine (16:0) [cell envelope]
   Genes: A0A0A8L1Q5_9SACH

232. LPE phospholipase B (16:0), cell envelope (No1)
   H2O [cell envelope] + 1-acylglycerophosphoethanolamine (16:0) [cell envelope] + 1.4065e-07 prot_A0A0A8L1Q5 [cytoplasm] => H+ [cell envelope] + palmitate [cell envelope] + sn-glycero-3-phosphoethanolamine [cell envelope]
   Genes: A0A0A8L1Q5_9SACH

233. PE phospholipase B (1-16:1, 2-16:1), cell envelope (No1)
   H2O [cell envelope] + phosphatidylethanolamine (1-16:1, 2-16:1) [cell envelope] + 1.4065e-07 prot_A0A0A8L1Q5 [cytoplasm] => H+ [cell envelope] + palmitoleate [cell envelope] + 1-acylglycerophosphoethanolamine (16:1) [cell envelope]
   Genes: A0A0A8L1Q5_9SACH